A KEGG organism pathway
Organism: Candidatus Liberibacter asiaticus gxpsy (Prokaryotes > Bacteria > Alphaproteobacteria > Liberibacter)
Projected from a reference pathway through KEGG orthologs, so not all of it need apply to this organism.

Interactions and regulation (reference wiring, genes placed by orthology):
WSI_01255 [prtC] inhibits LL-37.
WSI_02125 [lpxA] activates KDO2-lipid A.

Genes:
WSI_01255: serralysin [K01406; EC 3.4.24.40]
WSI_02470: serine protease DO-like protease [K04771; EC 3.4.21.107]
WSI_02125: UDP-N-acetylglucosamine acyltransferase [K00677; EC 2.3.1.129]

This pathway is Cationic antimicrobial peptide (CAMP) resistance - Candidatus Liberibacter asiaticus gxpsy.
KEGG pathway laa01503
Class: Human Diseases > Drug resistance: antimicrobial

Cationic antimicrobial peptides (CAMPs) play an important role in host defense against microbial infection and are key components of the innate immune response. These are found among all classes of life ranging from prokaryotes to humans. In addition to the natural peptides, thousands of synthetic variants have been produced. CAMPs weaken the integrity of the bacterial inner and outer membranes and subsequently kill bacterial cells. On the other hand, bacteria have developed a number of mechanisms against CAMPs. These resistance mechanisms include decreased affinity to CAMPs by substitution of anionic cell surface constituents with cationic molecules; biosynthesis and crosslinking of cell envelope components; external trapping mechanisms that bind or neutralize the CAMPs by direct secretion of proteins, or the release of CAMPs binding molecules from the host cell surface; membrane efflux pumps; and production of peptidases.
